Chloroalkane and chloroalkene degradation - Alteromonas mediterranea U7
KEGG pathway amae00625
Organism: Alteromonas mediterranea U7 (Prokaryotes > Bacteria > other Gammaproteobacteria > Alteromonas)
Projected from a reference pathway through KEGG orthologs, so not all of it need apply to this organism.
Class: Metabolism > Xenobiotics biodegradation and metabolism

[Reactions]
  1,2-Dichloroethane => 2-Chloroethanol. 1,2-Dichloroethane + H2O <=> 2-Chloroethanol + Hydrochloric acid (R05284, EC 3.8.1.5). Catalysed by haloalkane dehalogenase: I876_08355.
  2-Chloroethanol => Chloroacetaldehyde. 2-Chloroethanol + 2 Ferricytochrome c <=> Chloroacetaldehyde + 2 Ferrocytochrome c + 2 H+ (R05285, EC 1.1.2.8). Catalysed by alcohol dehydrogenase (cytochrome c): I876_15870.
  Chloroacetaldehyde => Chloroacetic acid. Chloroacetaldehyde + NAD+ + H2O <=> Chloroacetic acid + NADH + H+ (R05286, EC 1.2.1.3). Catalysed by aldehyde dehydrogenase (NAD+): I876_02825.
  Chloroacetic acid => Glycolate. Chloroacetic acid + H2O <=> Glycolate + Hydrochloric acid (R05287, EC 3.8.1.2). Catalysed by 2-haloacid dehalogenase: I876_02040, I876_08225.
  trans-1,3-Dichloropropene => trans-3-Chloro-2-propene-1-ol. trans-1,3-Dichloropropene + H2O <=> trans-3-Chloro-2-propene-1-ol + Hydrochloric acid (R05367, EC 3.8.1.5). Catalysed by haloalkane dehalogenase: I876_08355.
  trans-3-Chloro-2-propene-1-ol => trans-3-Chloroallyl aldehyde. trans-3-Chloro-2-propene-1-ol + NAD+ <=> trans-3-Chloroallyl aldehyde + NADH + H+ (R05233, EC 1.1.1.1). Catalysed by S-(hydroxymethyl)glutathione dehydrogenase / alcohol dehydrogenase: I876_15030.
  trans-3-Chloroallyl aldehyde => trans-3-Chloroacrylic acid. trans-3-Chloroallyl aldehyde + H2O <=> trans-3-Chloroacrylic acid + 2 H+ (R05237, EC 1.2.1.3). Catalysed by aldehyde dehydrogenase (NAD+): I876_02825.
  cis-1,3-Dichloropropene => cis-3-Chloro-2-propene-1-ol. cis-1,3-Dichloropropene + H2O <=> cis-3-Chloro-2-propene-1-ol + Hydrochloric acid (R05368, EC 3.8.1.5). Catalysed by haloalkane dehalogenase: I876_08355.
  cis-3-Chloro-2-propene-1-ol => cis-3-Chloroallyl aldehyde. cis-3-Chloro-2-propene-1-ol + NAD+ <=> cis-3-Chloroallyl aldehyde + NADH + H+ (R05234, EC 1.1.1.1). Catalysed by S-(hydroxymethyl)glutathione dehydrogenase / alcohol dehydrogenase: I876_15030.
  cis-3-Chloroallyl aldehyde => cis-3-Chloroacrylic acid. cis-3-Chloroallyl aldehyde + H2O <=> cis-3-Chloroacrylic acid + 2 H+ (R05238, EC 1.2.1.3). Catalysed by aldehyde dehydrogenase (NAD+): I876_02825.
